Pathway: Sulfur cycle - Candidatus Caldarchaeum subterraneum
KEGG pathway csu01320
Organism: Candidatus Caldarchaeum subterraneum (Prokaryotes > Archaea > Nitrososphaerota > Caldarchaeum)
Projected from a reference pathway through KEGG orthologs, so not all of it need apply to this organism.
Class: Pathway map

## Reactions
Hydrogen sulfide => L-Cysteine. O-Acetyl-L-serine + Hydrogen sulfide <=> L-Cysteine + Acetate (R00897, EC 2.5.1.47). Catalysed by cysteine synthase: CSUB_C1722.
Links Tetrathionate and Thiosulfate. Tetrathionate + 2 e- <=> 2 Thiosulfate (R10150). Catalysed by tetrathionate reductase subunit B: CSUB_C0062.
